Tyrosine metabolism - Paenibacillus sp. E222
KEGG pathway pezz00350
Organism: Paenibacillus sp. E222 (Prokaryotes > Bacteria > Bacilli > Paenibacillus)
Derived from the reference map by orthology, which does not show that the pathway is active here.
Class: Metabolism > Amino acid metabolism

## Reactions
L-Tyrosine <=> 3-(4-Hydroxyphenyl)pyruvate. L-Tyrosine + 2-Oxoglutarate <=> 3-(4-Hydroxyphenyl)pyruvate + L-Glutamate (R00734, EC 2.6.1.9). Catalysed by histidinol-phosphate aminotransferase: HW560_00730, HW560_17505.
4-Hydroxyphenylacetate => 3,4-Dihydroxyphenylacetate. 4-Hydroxyphenylacetate + Oxygen + NADH + H+ <=> 3,4-Dihydroxyphenylacetate + NAD+ + H2O (R02698, EC 1.14.14.9). Catalysed by 4-hydroxyphenylacetate 3-monooxygenase: HW560_17915; anthranilate 3-monooxygenase (FAD) / 4-hydroxyphenylacetate 3-monooxygenase: HW560_24985; FAD reductase [NAD(P)H]: HW560_23515.
3-Hydroxyphenylacetate => 3,4-Dihydroxyphenylacetate. 3-Hydroxyphenylacetate + Oxygen + NADH + H+ <=> 3,4-Dihydroxyphenylacetate + NAD+ + H2O (R03299, EC 1.14.14.9). Catalysed by 4-hydroxyphenylacetate 3-monooxygenase: HW560_17915; anthranilate 3-monooxygenase (FAD) / 4-hydroxyphenylacetate 3-monooxygenase: HW560_24985; FAD reductase [NAD(P)H]: HW560_23515.
3,4-Dihydroxyphenylethyleneglycol <=> 3,4-Dihydroxymandelaldehyde. 3,4-Dihydroxyphenylethyleneglycol + NAD+ <=> 3,4-Dihydroxymandelaldehyde + NADH + H+ (R04880, EC 1.1.1.1). Catalysed by S-(hydroxymethyl)glutathione dehydrogenase / alcohol dehydrogenase: HW560_28375, HW560_29745; acetaldehyde dehydrogenase / alcohol dehydrogenase: adhE (HW560_16705).
